Biotin metabolism in Helicobacter pylori UM037
Subsystem of AGORA2 Helicobacter pylori UM037, a genome-scale metabolic model of Helicobacter pylori UM037, version 2.01. It holds 8 reactions and 9 genes.
Reactions are grouped by the subsystem they have in other AGORA2 strains.

1. 8-amino-7-oxononanoate synthase, EC 2.3.1.47
   L-alanine + proton + Pimeloyl-CoA <=> 8-Amino-7-oxononanoate + Carbon dioxide + Coenzyme A  (cytoplasm)

2. adenosylmethionine-8-amino-7-oxononanoate transaminase, EC 2.6.1.62
   8-Amino-7-oxononanoate + S-Adenosyl-L-methionine <=> S-Adenosyl-4-methylthio-2-oxobutanoate + 7,8-Diaminononanoate  (cytoplasm)
   Genes: 1321939.6.1391.peg

3. dethiobiotin synthase, EC 6.3.3.3
   ATP + Carbon dioxide + 7,8-Diaminononanoate => ADP + Dethiobiotin + 3 proton + hydrogenphosphate  (cytoplasm)
   Genes: 1321939.6.1750.peg or 1321939.6.8.peg

4. Biotin synthase, EC 2.8.1.6
   S-Adenosyl-L-methionine + Dethiobiotin + Sulfur => Biotin + 5-Deoxyadenosine + proton + L-methionine  (cytoplasm)
   Genes: 1321939.6.305.peg

5. Biotin sulfoxide reductase, EC 1.-.-.-
   d-biotin d-sulfoxide + proton + Nicotinamide adenine dinucleotide - reduced => Biotin + Water + Nicotinamide adenine dinucleotide  (cytoplasm)
   Genes: WP_015644530.1 or N198_RS12280

6. Biotin sulfoxide reductase, EC 1.-.-.-
   d-biotin d-sulfoxide + proton + Nicotinamide adenine dinucleotide phosphate - reduced => Biotin + Water + Nicotinamide adenine dinucleotide phosphate  (cytoplasm)
   Genes: N198_RS12280 or WP_015644530.1

7. biotin-carboxyl-carrier-protein:carbon-dioxide ligase (ADP-forming)
   Holocarboxylase (biotin covalent bound to Lys residue of apoC) + ATP + Bicarbonate => ADP + Carboxybiotin-carboxyl-carrier protein + proton + hydrogenphosphate  (cytoplasm)
   Genes: N198_RS14060 and unknown gene and N198_RS14055 and unknown gene

8. Malonyl-CoA methyltransferase BioC, EC 2.1.1.197
   S-Adenosyl-L-methionine + Malonyl-CoA => S-Adenosyl-L-homocysteine + Malonyl-CoA methyl ester  (cytoplasm)
   Genes: 1321939.6.446_2.peg